Pseudomonas_aeruginosa_PAO1_SEED_model (cdanielmachado/carveme_paper): Carbon fixation in photosynthetic organisms
Organism: Pseudomonas aeruginosa PAO1
5 reactions and 5 genes.
The model file names no subsystems; reactions are grouped by the subsystem or pathway that their identifiers have in BiGG, VMH, KEGG or MetaCyc, so a group may be only a fragment of its pathway.

1. ATP:D-ribulose-5-phosphate 1-phosphotransferase (rxn01111_c0), EC 2.7.1.19
   ATP + D-Ribulose5-phosphate ⇌ ADP + H+ + D-Ribulose 1,5-bisphosphate  (cytosol_0)
   Genes: PA1957

2. Sedoheptulose 1,7-bisphosphate D-glyceraldehyde-3-phosphate-lyase (rxn01334_c0), EC 4.1.2.-, 4.1.2.13
   Sedoheptulose 1,7-bisphosphate ⇌ Glycerone-phosphate + D-Erythrose4-phosphate  (cytosol_0)
   Genes: fda [PA0555]

3. D Fructose 6 phosphate D glyceraldehyde 3 phosphate glycolaldehyde transferase (rxn00785_c0), EC 2.2.1.1
   D-fructose-6-phosphate + Glyceraldehyde3-phosphate ⇌ D-Xylulose5-phosphate + D-Erythrose4-phosphate  (cytosol_0)
   Genes: tktA [NP_249239.1] or tktA [PA0548]

4. Sedoheptulose 1,7-bisphosphate 1-phosphohydrolase (rxn01345_c0), EC 3.1.3.11, 3.1.3.37
   H2O + Sedoheptulose 1,7-bisphosphate → Phosphate + Sedoheptulose7-phosphate  (cytosol_0)
   Genes: PA0006

5. D fructose 6 phosphate D erythrose 4 phosphate lyase adding phosphate acetyl phosphate forming (rxn00548_c0), EC 4.1.2.22
   Phosphate + D-fructose-6-phosphate → H2O + Acetylphosphate + D-Erythrose4-phosphate  (cytosol_0)
   Genes: PA3613